Nucleotide sugar metabolism in Proteus mirabilis WGLW6
Subsystem of AGORA2 Proteus mirabilis WGLW6, a genome-scale metabolic model of Proteus mirabilis WGLW6, version 2.01. It holds 6 reactions and 10 genes.
Reactions are grouped by the subsystem they have in other AGORA2 strains.

reaction | equation | compartment | EC | gene rule | PMID
AGPGT: GTP:alpha-D-glucose-1-phosphate guanylyltransferase | D-Glucose 1-phosphate + GTP + H+ => GDP-glucose + Diphosphate | cytoplasm | - | WP_004244594.1 or HMPREF1311_RS03270 | -
DDOGE: CDP-3,6-dideoxy-D-glucose 2-epimerase | CDP-3,6-dideoxy-D-glucose <=> CDP-3,6-dideoxy-D-mannose | cytoplasm | - | HMPREF1311_RS17145 | -
G1PAT: ADP:glucose-1-phosphate adenylyltransferase | ADP + D-Glucose 1-phosphate + H+ <=> ADP alpha-D-glucoside(2-) + phosphate | cytoplasm | - | WP_004248694.1 | -
G1PTT: Glucose-1-Phosphate Thymidylyltransferase | dTTP + D-Glucose 1-phosphate + H+ => dTDP-glucose(2-) + Diphosphate | cytoplasm | 2.7.7.24 | WP_004249667.1 or HMPREF1311_RS17130 | -
TDPGDH: DTDPglucose 4, 6-Dehydratase | dTDP-glucose(2-) => dTDP-4-dehydro-6-deoxy-alpha-D-glucose(2-) + H2O | cytoplasm | 4.2.1.46 | HMPREF1311_RS17135 or WP_004249669.1 | -
R5PPT: ATP:D-ribose-5-phosphate 1-phosphotransferase | ATP + alpha-D-Ribose 5-phosphate <=> ADP + H+ + D-Ribose 1,5-bisphosphate | cytoplasm | - | WP_004243248.1 or HMPREF1311_RS07155 | -